AGORA 1.03 Pseudomonas fluorescens PfO-1: Ubiquinone and other terpenoid-quinone biosynthesis
Organism: Pseudomonas fluorescens PfO-1
23 reactions and 18 genes.

- 2-Octaprenyl-3-methyl-6-methoxy-1,4-benzoquinone + Nicotinamide adenine dinucleotide phosphate - reduced + O2 → Water + Nicotinamide adenine dinucleotide phosphate + 2-Octaprenyl-3-methyl-5-hydroxy-6-methoxy-1,4-benzoquinone in the cytosol. oxidoreductase, encoded by g.353.peg.4782.
- S-Adenosyl-L-methionine + 2-Octaprenyl-3-methyl-5-hydroxy-6-methoxy-1,4-benzoquinone ⇌ S-Adenosyl-L-homocysteine + Ubiquinone-8 in the cytosol. 3-demethylubiquinone-9 3-o-methyltransferase, encoded by g.353.peg.1138.
- S-Adenosyl-L-homocysteine + proton + Menaquinone 7 → 2-Demethylmenaquinone 7 + S-Adenosyl-L-methionine in the cytosol. S-adenosylmethione:2-demthylmenaquinone methyltransferase (menaquinone 7), reversed, encoded by unknown gene.
- 2-Demethylmenaquinone 7 + carbon dioxide + Nicotinamide adenine dinucleotide - reduced + Diphosphate → 1,4-Dihydroxy-2-naphthoate + all-trans-Heptaprenyl diphosphate + Nicotinamide adenine dinucleotide in the cytosol. 1,4-dihydroxy-2-naphthoate polyprenyltransferase, encoded by unknown gene.
- 1,4-Dihydroxy-2-naphthoate + proton + all-trans-Octaprenyl diphosphate → 2-Demethylmenaquinol 8 + carbon dioxide + Diphosphate in the cytosol. 1,4-dihydroxy-2-naphthoate octaprenyltransferase (EC 2.5.1.74), encoded by unknown gene.
- 2-Demethylmenaquinol 8 + S-Adenosyl-L-methionine → S-Adenosyl-L-homocysteine + proton + Menaquinol 8 in the cytosol. S-adenosylmethione:2-demthylmenaquinole methyltransferase (menaquinone 8) (EC 2.1.1.163), encoded by 205922.3.peg.1983 or 205922.3.peg.3412.
- 2-Demethylmenaquinone 8 + S-Adenosyl-L-methionine ⇌ S-Adenosyl-L-homocysteine + proton + Menaquinone 8 in the cytosol. S-adenosylmethione:2-demthylmenaquinone methyltransferase (menaquinone 8), encoded by unknown gene.
- 2-Octaprenyl-3-methyl-5-hydroxy-6-methoxy-1,4-benzoquinol + S-Adenosyl-L-methionine → S-Adenosyl-L-homocysteine + proton + Ubiquinol-8 in the cytosol. 3-Dimethylubiquinonol 3-methyltransferase (EC 2.1.1.64), encoded by 205922.3.peg.2542.
- 2-Octaprenyl-6-hydroxyphenol + S-Adenosyl-L-methionine → 2-Octaprenyl-6-methoxyphenol + S-Adenosyl-L-homocysteine + proton in the cytosol. 2-octaprenyl-6-hydroxyphenol methylase (EC 2.1.1.222), encoded by 205922.3.peg.2542.
- 2-Octaprenyl-6-methoxyphenol + O2 → 2-Octaprenyl-6-methoxy-1,4-benzoquinone + Water in the cytosol. 2-octaprenyl-6-methoxyphenol hydroxylase, encoded by g.353.peg.4469.
- 2-Octaprenyl-6-methoxyphenol + 2 ATP + 3 Water + Nicotinamide adenine dinucleotide → 2-Octaprenyl-6-methoxy-1,4-benzoquinol + 2 ADP + 3 proton + Nicotinamide adenine dinucleotide - reduced + 2 hydrogenphosphate in the cytosol. 2-octaprenyl-6-methoxyphenol hydroxylase (anaerobic), no gene assigned.
- 2-Octaprenyl-6-methoxy-1,4-benzoquinol + S-Adenosyl-L-methionine → 2-Octaprenyl-3-methyl-6-methoxy- 1,4-benzoquinol + S-Adenosyl-L-homocysteine + proton in the cytosol. 2-Octaprenyl-6-methoxy-benzoquinol methylase (EC 2.1.1.201), encoded by 205922.3.peg.1983 or 205922.3.peg.3412.
- 2-Octaprenyl-3-methyl-6-methoxy- 1,4-benzoquinol + 2 ATP + 3 Water + Nicotinamide adenine dinucleotide → 2-Octaprenyl-3-methyl-5-hydroxy-6-methoxy-1,4-benzoquinol + 2 ADP + 3 proton + Nicotinamide adenine dinucleotide - reduced + 2 hydrogenphosphate in the cytosol. 2-Octaprenyl-3-methyl-6-methoxy-1,4-benzoquinol hydroxylase (anaerobic), no gene assigned.
- chorismate → 4-hydroxybenzoate + pyruvate in the cytosol. Chorismate pyruvate lyase (EC 4.1.3.40), encoded by 205922.3.peg.185 or 205922.3.peg.4392.
- 4-hydroxybenzoate + all-trans-Octaprenyl diphosphate → 3-Octaprenyl-4-hydroxybenzoate + Diphosphate in the cytosol. Hydroxybenzoate octaprenyltransferase (EC 2.5.1.39), encoded by 205922.3.peg.4393.
- 3-Octaprenyl-4-hydroxybenzoate + proton → 2-Octaprenylphenol + carbon dioxide in the cytosol. Octaprenyl-hydroxybenzoate decarboxylase (EC 4.1.1.98), encoded by g.353.peg.5621 or (g.353.peg.2551 or g.353.peg.4019).
- 2-Octaprenylphenol + proton + Nicotinamide adenine dinucleotide phosphate - reduced + O2 → 2-Octaprenyl-6-hydroxyphenol + Water + Nicotinamide adenine dinucleotide phosphate in the cytosol. R04987, encoded by g.353.peg.1247.
- 2-Octaprenylphenol + 0.5 O2 → 2-Octaprenyl-6-hydroxyphenol in the cytosol. 2-Octaprenylphenol hydroxylase, encoded by 205922.3.peg.1981.
- 2-Octaprenylphenol + 2 ATP + 3 Water + Nicotinamide adenine dinucleotide → 2-Octaprenyl-6-hydroxyphenol + 2 ADP + 3 proton + Nicotinamide adenine dinucleotide - reduced + 2 hydrogenphosphate in the cytosol. 2-Octaprenylphenol hydroxylase (anaerobic), no gene assigned.
- proton + O-Succinylbenzoyl-CoA → 1,4-Dihydroxy-2-naphthoyl-CoA + Water in the cytosol. 1,4-dihydroxy-2-naphthoyl-CoA synthase, encoded by g.353.peg.5021 or g.353.peg.1667.
- 1,4-Dihydroxy-2-naphthoyl-CoA + Water → Coenzyme A + 1,4-Dihydroxy-2-naphthoate + proton in the cytosol. 1,4-dihydroxy-2-naphthoyl-CoA hydrolase, encoded by 205922.3.peg.4462.
- O-Succinylbenzoyl-CoA → Coenzyme A + 1,4-Dihydroxy-2-naphthoate in the cytosol. naphthoate synthase (EC 4.1.3.36), encoded by g.353.peg.1667 or g.353.peg.5021.
- 2-Succinyl-6-hydroxy-2,4-cyclohexadiene-1-carboxylate → Water + o-Succinylbenzoate in the cytosol. O-succinylbenzoate-CoA synthase (EC 4.2.1.113), encoded by g.353.peg.230.

Genes: g.353.peg.4782, g.353.peg.4469, 205922.3.peg.1983, 205922.3.peg.3412, 205922.3.peg.185, 205922.3.peg.4392, g.353.peg.5021, g.353.peg.1667, 205922.3.peg.2542, g.353.peg.1138, 205922.3.peg.4393, 205922.3.peg.4462, g.353.peg.1247, g.353.peg.5621, g.353.peg.2551, g.353.peg.4019, 205922.3.peg.1981, g.353.peg.230